One subsystem of 553199.9 (emmamglass/PATHGENN), a genome-scale metabolic model of Cutibacterium acnes SK137: 81 reactions and 71 genes.
The model file names no subsystems; reactions are grouped by the subsystem or pathway that their identifiers have in BiGG, VMH, KEGG or MetaCyc, so a group may be only a fragment of its pathway.
Gene identifiers with a prefix, such as pak:HMPREF0675_5178, appear to be sequence matches in KEGG and can belong to other species.

reaction | equation | compartment | EC | gene rule | PMID
2'-Deoxyguanosine 5'-diphosphate:oxidized-thioredoxin | GDP + trdrd <-> dGDP + H2O + trdox | cytosol | 1.17.4.1 | pak:HMPREF0675_5178 or pac:PPA2122 or pak:HMPREF0675_4085 or nbv:T478_1341 | -
dATP:pyruvate O2-phosphotransferase | Phosphoenolpyruvate + H+ + dGDP <-> Pyruvate + dGTP | cytosol | 2.7.1.40 | pak:HMPREF0675_3837 | -
GTP:pyruvate 2-O-phosphotransferase | GDP + Phosphoenolpyruvate + H+ <-> Pyruvate + GTP | cytosol | 2.7.1.40 | pak:HMPREF0675_3837 | -
dATP:pyruvate 2-O-phosphotransferase | Phosphoenolpyruvate + H+ + dADP <-> Pyruvate + dATP | cytosol | 2.7.1.40 | pak:HMPREF0675_3837 | -
Dadp Phosphotransferase | ATP + dADP <-> ADP + dATP | cytosol | 2.7.4.6 | pak:HMPREF0675_3888 | -
2'-Deoxyguanosine 5'-triphosphate diphosphohydrolase | dGTP + H2O -> dGMP + PPi + 2 H+ | cytosol | 3.6.1.-, 3.6.1.19 | pak:HMPREF0675_4723 or pac:PPA0543 or cst:CLOST_0588 | -
2'-Deoxyguanosine 5'-monophosphate phosphohydrolase | H2O + dGMP -> Phosphate + Deoxyguanosine | cytosol | 3.1.3.5 | cub:BJK06_09570 or bln:Blon_2163 or bana:BARAN1_0251 or pak:HMPREF0675_5149 or pac:PPA2097 or orm:HTY61_18995 | -
dGTP triphosphohydrolase | H2O + dGTP <-> Deoxyguanosine + H+ + Triphosphate | cytosol | 3.1.5.1 | pac:PPA0955 | -
Dgmp Phosphotransferase | ATP + H+ + dGMP <-> ADP + dGDP | cytosol | 2.7.4.12, 2.7.4.8 | pac:PPA1190 or plak:A1s21155_03550 | -
Dgdp Phosphotransferase | ATP + dGDP <-> ADP + dGTP | cytosol | 2.7.4.6 | pak:HMPREF0675_3888 | -
2'-Deoxyadenosine 5'-diphosphate:oxidized-thioredoxin | ADP + trdrd <-> dADP + H2O + trdox | cytosol | 1.17.4.1 | pak:HMPREF0675_5178 or pac:PPA2122 or pak:HMPREF0675_4085 or nbv:T478_1341 | -
Atp:Damp Phosphotransferase | ATP + H+ + dAMP <-> ADP + dADP | cytosol | 2.7.4.11, 2.7.4.3 | pak:HMPREF0675_4889 | -
GTP diphosphohydrolase (diphosphate-forming) | H2O + GTP -> GMP + PPi + 2 H+ | cytosol | 3.6.1.19, 3.6.1.8 | pak:HMPREF0675_4723 or pac:PPA0543 or cst:CLOST_0588 | -
5'-AMP nucleotidase | H2O + GMP <-> Phosphate + Guanosine | cytosol | 3.1.3.5 | cub:BJK06_09570 or bln:Blon_2163 or bana:BARAN1_0251 or pak:HMPREF0675_5149 or pac:PPA2097 or orm:HTY61_18995 | -
Guanosine ribohydrolase | H2O + Guanosine <-> Guanine + beta-D-Ribofuranose | cytosol | 3.2.2.1 | pak:HMPREF0675_5127 | -
Deoxyguanosine:orthophosphate ribosyltransferase | Guanine + deoxyribose-1-phosphate -> Deoxyguanosine + Phosphate | cytosol | 2.4.2.1, 2.4.2.4 | pak:HMPREF0675_4775 | -
Purine Nucleoside Phosphorylase | Guanine + Ribose 1-phosphate -> Guanosine + Phosphate | cytosol | 2.4.2.1, 2.4.2.15 | pak:HMPREF0675_4775 | -
Diphosphate 5-Phospho-Alpha-D-Ribosyltransferase | PRPP + Guanine -> PPi + H+ + GMP | cytosol | 2.4.2.22, 2.4.2.7, 2.4.2.8 | pak:HMPREF0675_4225 or cpaf:C6V80_01395 or pac:PPA0259 or syf:Synpcc7942_2454 | -
Guanylate Kinase | ATP + H+ + GMP <-> ADP + GDP | cytosol | 2.7.4.8 | pac:PPA1190 or plak:A1s21155_03550 | -
Guanine Deaminase | H2O + H+ + Guanine -> NH3 + XAN | cytosol | 3.5.4.3 | rru:Rru_A0650 | -
Xanthosine:Orthophosphate Ribosyltransferase | XAN + Ribose 1-phosphate -> Xanthosine + Phosphate | cytosol | 2.4.2.-, 2.4.2.1 | pak:HMPREF0675_4775 | -
RXN0-363 | H2O + Xanthosine <-> D-Ribose + XAN | cytosol | 3.2.2.1, 3.2.2.8 | pak:HMPREF0675_5127 | -
Xmp:Pyrophosphate Phosphoribosyltransferase | PRPP + XAN -> PPi + H+ + XMP | cytosol | 2.4.2.22, 2.4.2.8 | cpaf:C6V80_01395 or pac:PPA0259 | -
Xanthosine 5'-Phosphate Phosphohydrolase | H2O + XMP -> Phosphate + Xanthosine | cytosol | 3.1.3.5 | cub:BJK06_09570 or bln:Blon_2163 or bana:BARAN1_0251 or pak:HMPREF0675_5149 or pac:PPA2097 or orm:HTY61_18995 | -
IMP dehydrogenase | H2O + NAD + IMP <-> NADH + H+ + XMP | cytosol | 1.1.1.205 | pac:PPA1767 or pac:PPA0708 or pak:HMPREF0675_4825 | -
Gmp Synthetase | ATP + NH3 + XMP -> PPi + AMP + 3 H+ + GMP | cytosol | 6.3.4.1, 6.3.5.2 | pak:HMPREF0675_4821 or orz:FNH13_05505 | -
GMP synthase | H2O + ATP + L-Glutamine + XMP -> PPi + AMP + L-Glutamate + 3 H+ + GMP | cytosol | 6.3.5.2 | pak:HMPREF0675_4821 or orz:FNH13_05505 | -
Inosinase | H2O + Inosine <-> HYXN + beta-D-Ribofuranose | cytosol | 3.2.2.1, 3.2.2.2 | pak:HMPREF0675_5127 | -
Inosine:Phosphate Alpha-D-Ribosyltransferase | HYXN + Ribose 1-phosphate -> Inosine + Phosphate | cytosol | 2.4.2.1, 2.4.2.15 | pak:HMPREF0675_4775 | -
5'-AMP nucleotidase | H2O + IMP <-> Phosphate + Inosine | cytosol | 3.1.3.5, 3.1.3.99 | cub:BJK06_09570 or bln:Blon_2163 or bana:BARAN1_0251 or pak:HMPREF0675_5149 or pac:PPA2097 or orm:HTY61_18995 | -
Adenosine Deaminase | H2O + H+ + Adenosine <-> NH3 + Inosine | cytosol | 3.5.4.4 | pav:TIA2EST22_11140 | -
Deoxyinosine:orthophosphate ribosyltransferase | HYXN + deoxyribose-1-phosphate -> Deoxyinosine + Phosphate | cytosol | 2.4.2.1, 2.4.2.4 | pak:HMPREF0675_4775 | -
Deoxyadenosine Aminohydrolase | H2O + H+ + Deoxyadenosine <-> NH3 + Deoxyinosine | cytosol | 3.5.4.4 | pav:TIA2EST22_11140 | -
Hypoxanthine Phosphoribosyltransferase | PRPP + HYXN -> PPi + H+ + IMP | cytosol | 2.4.2.8 | pac:PPA0259 | -
ADENYLOSUCCINATE-SYNTHASE-RXN | GTP + L-Aspartate + IMP -> Phosphate + GDP + 2 H+ + Adenylosuccinate | cytosol | 6.3.4.4 | pak:HMPREF0675_5059 | -
6-N-(1,2-dicarboxyethyl)AMP AMP-lyase | Adenylosuccinate <-> AMP + Fumarate | cytosol | 4.3.2.2 | pak:HMPREF0675_5057 | -
6-N-(1,2-Dicarboxyethyl)Amp Amp-Lyase | SAICAR <-> Fumarate + AICAR | cytosol | 4.3.2.2 | pak:HMPREF0675_5057 | -
10-Formyltetrahydrofolate:5'-phosphoribosyl-5-amino-4- | 10-Formyltetrahydrofolate + AICAR <-> FAICAR + Tetrahydrofolate | cytosol | 2.1.2.3 | pac:PPA1747 | -
Phosphoribosylglycinamide Formyltransferase | 10-Formyltetrahydrofolate + GAR <-> H+ + Tetrahydrofolate + N-Formyl-GAR | cytosol | 2.1.2.2 | pac:PPA1748 | -
Phosphoribosylformylglycinamidine Synthase | N-Formyl-GAR + H2O + ATP + L-Glutamine -> ADP + Phosphate + L-Glutamate + H+ + 5'-Phosphoribosylformylglycinamidine | cytosol | 6.3.5.3 | opr:Ocepr_0685 | -
Phosphoribosylformylglycinamidine Cyclo-Ligase | 5'-Phosphoribosylformylglycinamidine + ATP <-> AIR + ADP + Phosphate + H+ | cytosol | 6.3.3.1 | pac:PPA1969 | -
5-Amino-1-(5-Phospho-D-Ribosyl)Imidazole:Carbon-Dioxide Ligase (Adp-Forming) | ATP + H2CO3 + AIR -> 5-phosphoribosyl-5-carboxyaminoimidazole + ADP + Phosphate + 2 H+ | cytosol | 6.3.4.18 | pak:HMPREF0675_4754 | -
IMP 1,2-hydrolase (decyclizing) | FAICAR -> H2O + IMP | cytosol | 2.1.2.3, 3.5.4.10 | pac:PPA1747 | -
N-Ribosyladenine Ribohydrolase | H2O + Adenosine <-> Adenine + beta-D-Ribofuranose | cytosol | 3.2.2.1, 3.2.2.7 | pak:HMPREF0675_5127 | -
Purine Nucleoside Phosphorylase | Adenosine + Phosphate <-> Adenine + Ribose 1-phosphate | cytosol | 2.4.2.1 | pak:HMPREF0675_4775 | -
Deoxyadenosine:orthophosphate ribosyltransferase | Adenine + deoxyribose-1-phosphate -> Deoxyadenosine + Phosphate | cytosol | 2.4.2.1 | pak:HMPREF0675_4775 | -
ADENPRIBOSYLTRAN-RXN | PRPP + Adenine -> PPi + AMP + H+ | cytosol | 2.4.2.7, 2.4.2.8 | pak:HMPREF0675_4225 or pac:PPA0259 or syf:Synpcc7942_2454 | -
Adenylate Cyclase, Nucleus | ATP -> cAMP + PPi + H+ | cytosol | 4.6.1.1 | mmic:RN08_1798 or fre:Franean1_6440 or bof:FQV39_14950 or aba:Acid345_2395 or fri:FraEuI1c_6737 or msl:Msil_1887 or pser:ABRG53_2269 or emx:FKV68_21460 or lfs:HFV01_24045 | -
Guanylate Cyclase, Nucleus | GTP -> cGMP + PPi + H+ | cytosol | 4.6.1.1, 4.6.1.2 | mmic:RN08_1798 or fre:Franean1_6440 or bof:FQV39_14950 or aba:Acid345_2395 or fri:FraEuI1c_6737 or msl:Msil_1887 or pser:ABRG53_2269 or emx:FKV68_21460 or lfs:HFV01_24045 | -
Sulfate Adenylyltransferase | APS + PPi -> Sulfate + ATP | cytosol | 2.7.7.4 | dvn:HQ394_03370 or rop:ROP_09870 or brk:CWS35_01960 or aol:S58_11700 or nio:NITINOP_1277 | -
Adenylylsulfate Kinase | ATP + APS <-> 3-phosphoadenylylsulfate + ADP + H+ | cytosol | 2.7.1.25 | dvn:HQ394_03370 or rop:ROP_09870 or brk:CWS35_01960 or aol:S58_11700 or nio:NITINOP_1277 | -
5'-Nucleotidase | H2O + AMP -> Phosphate + Adenosine | cytosol | 3.1.3.5 | cub:BJK06_09570 or bln:Blon_2163 or bana:BARAN1_0251 or pak:HMPREF0675_5149 or pac:PPA2097 or orm:HTY61_18995 | -
2'-Deoxyadenosine 5'-monophosphate phosphohydrolase | dAMP + H2O -> Phosphate + Deoxyadenosine | cytosol | 3.1.3.5 | cub:BJK06_09570 or bln:Blon_2163 or bana:BARAN1_0251 or pak:HMPREF0675_5149 or pac:PPA2097 or orm:HTY61_18995 | -
3.6.4.9-RXN | H2O + ATP -> ADP + Phosphate + H+ | cytosol | 3.6.1.15, 3.6.1.3, 3.6.1.5 | pak:HMPREF0675_5316 or mez:Mtc_2416 or lfp:Y981_01885 or aaxa:NCTC10138_00241 or pav:TIA2EST22_03490 | -
2',3'-Cyclic GMP 3'-nucleotidohydrolase | 2',3'-Cyclic GMP + H2O <-> Gp + H+ | cytosol | 3.1.4.16 | dge:Dgeo_0627 or pak:HMPREF0675_4924 | -
3'-nucleotidase (GMP) | H2O + Gp -> Phosphate + Guanosine | cytosol | 3.1.3.6 | dge:Dgeo_0627 or pak:HMPREF0675_4924 | -
2',3'-Cyclic AMP 3'-nucleotidohydrolase | 2',3'-Cyclic AMP + H2O <-> 3'-AMP + H+ | cytosol | 3.1.4.16 | dge:Dgeo_0627 or pak:HMPREF0675_4924 | -
3'-Adenosine monophosphate phosphohydrolase | H2O + 3'-AMP -> Phosphate + Adenosine | cytosol | 3.1.3.6 | dge:Dgeo_0627 or pak:HMPREF0675_4924 | -
5-carboxyamino-1-(5-phospho-D-ribosyl)imidazole carboxymutase | 5'-Phosphoribosyl-4-carboxy-5-aminoimidazole -> H+ + 5-phosphoribosyl-5-carboxyaminoimidazole | cytosol | 5.4.99.18 | pak:HMPREF0675_4753 | -
1-(5'-Phosphoribosyl)-5-Amino-4-Imidazolecarboxamide:Pyrophosphate Phosphoribosyltransferase | 5-Amino-4-imidazolecarboxyamide + PRPP -> AICAR + PPi + H+ | cytosol | 2.4.2.7 | pak:HMPREF0675_4225 or syf:Synpcc7942_2454 | -
APS:ATP adenylyltransferase | ATP + APS -> AppppA + Sulfate + H+ | cytosol | 2.7.7.53 | pak:HMPREF0675_4140 | -
P1,P4-Bis(5'-Adenosyl)-Tetraphosphate Adenylohydrolase | H2O + AppppA <-> ATP + AMP + H+ | cytosol | 3.6.1.17, 3.6.1.61 | tth:TT_C1859 | -
ADP:ATP adenylyltransferase | ATP + ADP -> Phosphate + H+ + AppppA | cytosol | 2.7.7.53 | pak:HMPREF0675_4140 | -
Adenylokinase | ATP + AMP + H+ <-> 2 ADP | cytosol | 2.7.4.3 | pak:HMPREF0675_4889 | -
Glutamine Ribosylpyrophosphate 5-Phosphate Amidotransferase | H2O + L-Glutamine + PRPP -> 5-Phosphoribosylamine + PPi + L-Glutamate + H+ | cytosol | 2.4.2.14 | pac:PPA1970 | -
Phosphoribosylglycinamide Synthetase | ATP + Glycine + 5-Phosphoribosylamine -> ADP + Phosphate + H+ + GAR | cytosol | 6.3.4.13 | pak:HMPREF0675_5058 | -
Gtp Diphosphokinase | ATP + GTP <-> AMP + 2 H+ + Guanosine 5'-triphosphate,3'-diphosphate | cytosol | 2.7.6.5 | pak:HMPREF0675_4227 | -
Guanosine-5'-Triphosphate,3'-Diphosphate Pyrophosphatase | Guanosine 5'-triphosphate,3'-diphosphate + H2O -> Phosphate + Guanosine 3',5'-bis(diphosphate) + H+ | cytosol | 3.6.1.11, 3.6.1.40 | teh:GKE56_16120 or pac:PPA0548 | -
Guanosine-3',5'-bis(diphosphate) 3'-pyrophosphohydrolase | H2O + Guanosine 3',5'-bis(diphosphate) -> PPi + GDP | cytosol | 3.1.7.2 | pak:HMPREF0675_4227 | -
Adp-Ribose Pyrophosphatase | ADPribose + H2O -> AMP + 2 H+ + ribose-5-phosphate | cytosol | 3.6.1.-, 3.6.1.13, 3.6.1.21 | mta:Moth_1504 | -
ATP:IDP phosphotransferase | ATP + IDP <-> ADP + ITP | cytosol | 2.7.4.6 | pak:HMPREF0675_3888 | -
Inosine 5'-triphosphate pyrophosphohydrolase | ITP + H2O -> IMP + PPi + 2 H+ | cytosol | 3.6.1.-, 3.6.1.19, 3.6.1.8 | pak:HMPREF0675_4723 or pac:PPA0543 or cst:CLOST_0588 | -
ATP:ADP phosphatransferase | -> | several | - | pak:HMPREF0675_3888 | - Closed in the default model.
Gdp Phosphotransferase | ATP + GDP <-> ADP + GTP | cytosol | 2.7.4.6 | pak:HMPREF0675_3888 | -
Atp:Didp Phosphotransferase | dIDP + ATP <-> dITP + ADP | cytosol | 2.7.4.6 | pak:HMPREF0675_3888 | -
2'-Deoxyinosine-5'-triphosphate pyrophosphohydrolase | dITP + H2O -> dIMP + PPi + 2 H+ | cytosol | 3.6.1.-, 3.6.1.19 | pak:HMPREF0675_4723 or pac:PPA0543 or cst:CLOST_0588 | -
P1,P4-Bis(5'-nucleosyl)-tetraphosphate nucleotidohydrolase | XppppX + H2O -> H+ + XMP + XTP | cytosol | 3.6.1.17 | tth:TT_C1859 | -
XTP pyrophosphohydrolase | XTP + H2O -> XMP + PPi + 2 H+ | cytosol | 3.6.1.-, 3.6.1.19, 3.6.1.66 | pak:HMPREF0675_4723 or pac:PPA0543 or cst:CLOST_0588 | -
Bis(5'-Nucleosyl)-Tetraphosphatase (Asymmetrical) | GppppG + H2O -> GTP + H+ + GMP | cytosol | 3.6.1.17 | tth:TT_C1859 | -
ATP:carbamate phosphotransferase | ADP + 2 H+ + Carbamoylphosphate -> ATP + CO2 + NH3 | cytosol | 2.7.2.2 | pak:HMPREF0675_3646 | -
Phosphoribosylaminoimidazole-Succinocarboxamide Synthetase | ATP + L-Aspartate + 5'-Phosphoribosyl-4-carboxy-5-aminoimidazole -> ADP + Phosphate + 2 H+ + SAICAR | cytosol | 6.3.2.6 | pra:PALO_01055 | -

Subsystem: Purine metabolism